One subsystem of SRR9221893.asm1 (Gibbons-Lab/2021_microbiome_course_data), a genome-scale metabolic model of an organism or community that the file does not name: 112 reactions and 96 genes.
The model file names no subsystems; reactions are grouped by the subsystem or pathway that their identifiers have in BiGG, VMH, KEGG or MetaCyc, so a group may be only a fragment of its pathway.

1. 1,3-propanediol dehydrogenase
   3-Hydroxypropanal + H+ + Nicotinamide adenine dinucleotide phosphate - reduced <=> 1,3-Propanediol + Nicotinamide adenine dinucleotide phosphate  (cytosol)
   Genes: k79_21_80

2. 2-dehydro-3-deoxy-D-arabinonate Aldolase
   2-dehydro-3-deoxy-D-arabinonate <=> Glycolaldehyde + Pyruvate  (cytosol)
   Genes: k79_66_27

3. 2-dehydro-D-gluconate reductase (NADH)
   2-Dehydro-D-gluconate + H+ + Nicotinamide adenine dinucleotide - reduced => D-Gluconate + Nicotinamide adenine dinucleotide  (cytosol)

4. 5-keto-D-gluconate 5-reductase
   D-Gluconate + Nicotinamide adenine dinucleotide <=> 5-Dehydro-D-gluconate + H+ + Nicotinamide adenine dinucleotide - reduced  (cytosol)
   Genes: k79_11_16

5. Gluconokinase, EC 2.7.1.12
   ATP + D-Gluconate => 6-Phospho-D-gluconate + ADP + H+  (cytosol)
   Genes: k79_69_98

6. Alpha-amylase (periplasm)
   1,4-alpha-D-glucan => Maltohexaose  (periplasm)
   Genes: k79_24_10 or k79_92_102

7. Arbutin 6-phosphate glucohydrolase, EC 3.2.1.86
   Arbutin 6-phosphate + H2O => D-Glucose 6-phosphate + Hydroquinone  (cytosol)
   Genes: k79_47_105 or k79_62_50 or k79_91_28 or (k79_47_105 and k79_91_28)

8. Phosphoglucomutase, EC 5.4.2.2, 5.4.2.5, 5.4.2.8
   D-Glucose 1-phosphate <=> D-Glucose 6-phosphate  (cytosol)
   Genes: k79_100_19 or k79_100_26 or k79_29_9 or k79_92_111 or k79_92_66

9. N-acetylmuramate 6-phosphate hydrolase, EC 4.2.1.126
   N-acetylmuramate 6-phosphate + H2O => N-Acetyl-D-glucosamine 6-phosphate + D-Lactate  (cytosol)

10. N-acetylglucosamine-6-phosphate deacetylase, EC 3.5.1.25
   N-Acetyl-D-glucosamine 6-phosphate + H2O => Acetate + D-Glucosamine 6-phosphate  (cytosol)
   Genes: k79_103_22 or k79_92_197

11. Glucosamine-6-phosphate deaminase, EC 3.5.99.6
   D-Glucosamine 6-phosphate + H2O => D-Fructose 6-phosphate + Ammonium  (cytosol)
   Genes: k79_66_23 or k79_92_198

12. Allulose 6-phosphate epimerase, EC 5.1.3.-
   Allulose 6-phosphate <=> D-Fructose 6-phosphate  (cytosol)
   Genes: k79_70_6

13. D-fructose 6-phosphate phosphatase
   D-Fructose 6-phosphate + H2O => D-Fructose + Phosphate  (cytosol)
   Genes: k79_19_66 or k79_62_78 or k79_83_37

14. Hexokinase (D-fructose:ATP), EC 2.7.1.1, 2.7.1.4
   ATP + D-Fructose => ADP + D-Fructose 6-phosphate + H+  (cytosol)
   Genes: k79_104_12 or k79_104_13 or k79_39_5 or k79_68_127

15. Mannose-6-phosphate isomerase, EC 5.3.1.8
   D-Mannose 6-phosphate <=> D-Fructose 6-phosphate  (cytosol)
   Genes: k79_72_2

16. Sorbitol-6-phosphate dehydrogenase, EC 1.1.1.140
   Nicotinamide adenine dinucleotide + D-Sorbitol 6-phosphate <=> D-Fructose 6-phosphate + H+ + Nicotinamide adenine dinucleotide - reduced  (cytosol)

17. N-acetylmannosamine 6-phosphate epimerase, EC 5.1.3.9
   N-Acetyl-D-mannosamine 6-phosphate <=> N-Acetyl-D-glucosamine 6-phosphate  (cytosol)
   Genes: k79_66_17

18. N-Acetylneuraminate lyase, EC 4.1.3.3
   N-Acetylneuraminate => N-Acetyl-D-mannosamine + Pyruvate  (cytosol)
   Genes: k79_66_27

19. N-acetyl-D-mannosamine kinase, EC 2.7.1.60
   N-Acetyl-D-mannosamine + ATP => N-Acetyl-D-mannosamine 6-phosphate + ADP + H+  (cytosol)
   Genes: k79_104_13 or k79_66_24

20. Alcohol dehydrogenase (methanol), EC 1.1.1.244
   Methanol + Nicotinamide adenine dinucleotide <=> Formaldehyde + H+ + Nicotinamide adenine dinucleotide - reduced  (cytosol)
   Genes: k79_62_55

21. Alcohol dehydrogenase (butanol), EC 1.1.1.-
   Butanol + Nicotinamide adenine dinucleotide <=> Butanal + H+ + Nicotinamide adenine dinucleotide - reduced  (cytosol)
   Genes: k79_62_55 or k79_68_32

22. Aldehyde dehydrogenase (butanal, NAD)
   Butanal + H2O + Nicotinamide adenine dinucleotide => Butyrate (n-C4:0) + 2 H+ + Nicotinamide adenine dinucleotide - reduced  (cytosol)
   Genes: k79_70_63

23. Acetyl-CoA:butyrate-CoA transferase, EC 2.8.3.8
   Acetyl-CoA + Butyrate (n-C4:0) => Acetate + Butanoyl-CoA  (cytosol)

24. Aldehyde dehydrogenase (phenylacetaldehyde, NAD), EC 1.2.1.39, 1.2.1.5
   H2O + Nicotinamide adenine dinucleotide + Phenylacetaldehyde <=> 2 H+ + Nicotinamide adenine dinucleotide - reduced + Phenylacetic acid  (cytosol)
   Genes: k79_70_63

25. Aldehyde dehydrogenase (propanal, NADP)
   H2O + Nicotinamide adenine dinucleotide phosphate + Propanal => 2 H+ + Nicotinamide adenine dinucleotide phosphate - reduced + Propionate (n-C3:0)  (cytosol)
   Genes: k79_21_80

26. Propionate kinase, EC 2.7.2.15
   ADP + Propanoyl phosphate <=> ATP + Propionate (n-C3:0)  (cytosol)
   Genes: k79_66_87

27. Allose kinase, EC 2.7.1.55
   D-Allose + ATP => ADP + D-Allose 6-phosphate + H+  (cytosol)
   Genes: k79_6_31

28. Allose 6-phosphate isomerase, EC 5.3.1.6
   D-Allose 6-phosphate <=> Allulose 6-phosphate  (cytosol)
   Genes: k79_106_5

29. Allantoate amidohydrolase, EC 3.5.3.9
   Allantoate + 2 H2O + 2 H+ => CO2 + 2 Ammonium + (-)-Ureidoglycolate  (cytosol)

30. Altronate hydrolase, EC 4.2.1.7
   D-Altronate => 2-Dehydro-3-deoxy-D-gluconate + H2O  (cytosol)
   Genes: k79_11_10

31. 2-dehydro-3-deoxygluconokinase, EC 2.7.1.178, 2.7.1.45
   2-Dehydro-3-deoxy-D-gluconate + ATP => 2-Dehydro-3-deoxy-D-gluconate 6-phosphate + ADP + H+  (cytosol)
   Genes: k79_11_15

32. L-ascorbate 6-phosphate lactonase, EC 3.1.1.-
   L-ascorbate-6-phosphate + H2O => 3-keto-L-gulonate-6-phosphate + H+  (cytosol)

33. 3-keto-L-gulonate 6-phosphate decarboxylase, EC 4.1.1.85
   3-keto-L-gulonate-6-phosphate + H+ => CO2 + L-Xylulose 5-phosphate  (cytosol)

34. L-xylulose 5-phosphate 3-epimerase, EC 5.-.-.-, 5.1.3.22
   L-Xylulose 5-phosphate => L-Ribulose 5-phosphate  (cytosol)

35. L-ribulose-phosphate 4-epimerase, EC 5.1.3.4
   L-Ribulose 5-phosphate <=> D-Xylulose 5-phosphate  (cytosol)
   Genes: k79_70_6

36. 6-phospho-beta-glucosidase
   6-Phospho-beta-D-glucosyl-(1,4)-D-glucose + H2O => D-Glucose 6-phosphate + D-Glucose  (cytosol)
   Genes: k79_47_105 or k79_62_50 or k79_91_28

37. 3,5-cyclic-nucleotide phosphodiesterase
   Cyclic diguanosine monophosphate + H2O => 5-Phosphoguanylyl(3->5)guanosine + H+  (cytosol)
   Genes: k79_19_38 or k79_41_6 or k79_44_61 or k79_80_7 or k79_89_67

38. Cytidine hydrolase, EC 3.2.2.3, 3.2.2.8
   Cytidine + H2O => Cytosine + D-Ribose  (cytosol)
   Genes: k79_92_128

39. Ribokinase, EC 2.7.1.15
   ATP + D-Ribose => ADP + H+ + Alpha-D-Ribose 5-phosphate  (cytosol)
   Genes: k79_39_5 or k79_68_127 or k79_80_15

40. Phosphopentomutase, EC 5.4.2.2, 5.4.2.7
   Alpha-D-Ribose 1-phosphate <=> Alpha-D-Ribose 5-phosphate  (cytosol)
   Genes: k79_19_104 or k79_29_9 or k79_92_66

41. Ribose 5-phosphate phosphatase
   H2O + Alpha-D-Ribose 5-phosphate => Phosphate + D-Ribose  (cytosol)
   Genes: k79_19_66 or k79_62_78 or k79_83_37

42. Diacetylchitobiose-6-phosphate hydrolase
   Diacetylchitobiose-6-phosphate + H2O => N-Acetyl-D-glucosamine 6-phosphate + N-Acetyl-D-glucosamine  (cytosol)
   Genes: k79_91_28

43. 2,5-diketo-D-gluconate reductase
   2,5-diketo-D-gluconate + H+ + Nicotinamide adenine dinucleotide phosphate - reduced => 2-Dehydro-L-gulonate + Nicotinamide adenine dinucleotide phosphate  (cytosol)
   Genes: k79_42_20 or k79_47_102

44. 2-Dehydro-L-gulonate reductase to gluconate (NADH)
   2-Dehydro-L-gulonate + H+ + Nicotinamide adenine dinucleotide - reduced => D-Gluconate + Nicotinamide adenine dinucleotide  (cytosol)

45. Deoxyribokinase, EC 2.7.1.15
   ATP + Deoxyribose => 2-Deoxy-D-ribose 5-phosphate + ADP + H+  (cytosol)
   Genes: k79_39_5 or k79_68_127 or k79_80_15

46. Deoxyribose-phosphate aldolase, EC 4.1.2.4
   2-Deoxy-D-ribose 5-phosphate => Acetaldehyde + Glyceraldehyde 3-phosphate  (cytosol)
   Genes: k79_63_62

47. Aldehyde dehydrogenase (acetaldehyde, NAD), EC 1.2.1.3, 1.2.1.5
   Acetaldehyde + H2O + Nicotinamide adenine dinucleotide => Acetate + 2 H+ + Nicotinamide adenine dinucleotide - reduced  (cytosol)
   Genes: k79_70_63

48. Aldehyde dehydrogenase (acetaldehyde, NADP), EC 1.2.1.-, 1.2.1.4, 1.2.1.5
   Acetaldehyde + H2O + Nicotinamide adenine dinucleotide phosphate => Acetate + 2 H+ + Nicotinamide adenine dinucleotide phosphate - reduced  (cytosol)
   Genes: k79_21_80 or k79_70_63 or k79_79_3

49. Glyceraldehyde-3-phosphate phosphatase
   Glyceraldehyde 3-phosphate + H2O => D-Glyceraldehyde + Phosphate  (cytosol)
   Genes: k79_92_111

50. Alcohol dehydrogenase (glycerol), EC 1.1.1.21, 1.1.1.72
   D-Glyceraldehyde + H+ + Nicotinamide adenine dinucleotide - reduced <=> Glycerol + Nicotinamide adenine dinucleotide  (cytosol)
   Genes: k79_21_80 or k79_44_14 or k79_62_55 or k79_68_32

51. Glycerol dehydrogenase, EC 1.1.1.6
   Glycerol + Nicotinamide adenine dinucleotide => Dihydroxyacetone + H+ + Nicotinamide adenine dinucleotide - reduced  (cytosol)
   Genes: k79_1_40

52. Dihydroxyacetone phosphotransferase, EC 2.7.1.121
   Dihydroxyacetone + Phosphoenolpyruvate => Dihydroxyacetone phosphate + Pyruvate  (cytosol)
   Genes: k79_66_73 or (k79_66_73 and k79_66_74)

53. Alkaline phosphatase, EC 3.1.3.1, 3.1.3.2
   Dihydroxyacetone phosphate + H2O => Dihydroxyacetone + Phosphate  (cytosol)
   Genes: k79_70_72

54. Glycerol-3-phosphate dehydrogenase (NADP), EC 1.1.1.94
   Glycerol 3-phosphate + Nicotinamide adenine dinucleotide phosphate <=> Dihydroxyacetone phosphate + H+ + Nicotinamide adenine dinucleotide phosphate - reduced  (cytosol)
   Genes: k79_63_27

55. Tagatose-bisphosphate aldolase, EC 4.1.2.40
   D-Tagatose 1,6-biphosphate <=> Dihydroxyacetone phosphate + Glyceraldehyde 3-phosphate  (cytosol)
   Genes: k79_69_13

56. Glycerol kinase, EC 2.7.1.30
   ATP + Glycerol => ADP + Glycerol 3-phosphate + H+  (cytosol)
   Genes: k79_54_45

57. Glycerol-3-phosphatase, EC 3.1.3.2, 3.1.3.21
   Glycerol 3-phosphate + H2O => Glycerol + Phosphate  (cytosol)
   Genes: k79_19_66 or k79_24_13 or k79_62_78

58. Phosphopentomutase 2 (deoxyribose), EC 5.4.2.7
   2-Deoxy-D-ribose 1-phosphate <=> 2-Deoxy-D-ribose 5-phosphate  (cytosol)
   Genes: k79_19_104

59. D-fructose 1-phosphate phosphatase
   D-Fructose 1-phosphate + H2O => D-Fructose + Phosphate  (cytosol)
   Genes: k79_19_66 or k79_83_37

60. Beta-fructofuranosidase, EC 3.2.1.26
   H2O + Sucrose 6-phosphate => D-Fructose + D-Glucose 6-phosphate  (cytosol)
   Genes: k79_39_4 or k79_68_126 or k79_91_17

61. Fructose-1-phosphate kinase, EC 2.7.1.56
   ATP + D-Fructose 1-phosphate => ADP + D-Fructose 1,6-bisphosphate + H+  (cytosol)
   Genes: k79_106_29 or k79_19_29 or k79_62_31

62. Glycerol 2-phosphate phosphatase (periplasmic), EC 3.1.3.19
   Glycerol 2-phosphate + H2O => Glycerol + Phosphate  (periplasm)
   Genes: k79_70_72

63. Galactarate dehydratase, EC 4.2.1.42
   D-Galactarate => 5-Dehydro-4-deoxy-D-glucarate + H2O  (cytosol)
   Genes: k79_11_10

64. 5-dehydro-4-deoxyglucarate aldolase, EC 4.1.2.20
   5-Dehydro-4-deoxy-D-glucarate => 2-Hydroxy-3-oxopropanoate + Pyruvate  (cytosol)

65. Tartronate semialdehyde reductase, EC 1.1.1.60
   2-Hydroxy-3-oxopropanoate + H+ + Nicotinamide adenine dinucleotide - reduced <=> (R)-Glycerate + Nicotinamide adenine dinucleotide  (cytosol)
   Genes: k79_66_69

66. A-galactosidase (melibiose), EC 3.2.1.22
   H2O + Melibiose => D-Galactose + D-Glucose  (cytosol)
   Genes: k79_24_10 or k79_47_15 or k79_91_28

67. Galactokinase, EC 2.7.1.6
   ATP + D-Galactose <=> ADP + Alpha-D-Galactose 1-phosphate + H+  (cytosol)
   Genes: k79_54_50

68. Galactitol-1-phosphate dehydrogenase, EC 1.1.1.251
   Galactitol 1-phosphate + Nicotinamide adenine dinucleotide <=> H+ + Nicotinamide adenine dinucleotide - reduced + D-Tagatose 6-phosphate  (cytosol)

69. Phosphofructokinase, EC 2.7.1.11, 2.7.1.144, 2.7.1.56
   ATP + D-Tagatose 6-phosphate => ADP + H+ + D-Tagatose 1,6-biphosphate  (cytosol)
   Genes: k79_106_29 or k79_19_29 or k79_66_84 or k79_68_127

70. Glucuronate isomerase (D-galacturonate), EC 5.3.1.12
   D-Galacturonate <=> D-Tagaturonate  (cytosol)
   Genes: k79_11_8

71. Tagaturonate reductase, EC 1.1.1.58
   D-Altronate + Nicotinamide adenine dinucleotide <=> H+ + Nicotinamide adenine dinucleotide - reduced + D-Tagaturonate  (cytosol)
   Genes: k79_11_9

72. Hydroxypyruvate reductase (NADH), EC 1.1.1.26, 1.1.1.29, 1.1.1.81
   H+ + Hydroxypyruvate + Nicotinamide adenine dinucleotide - reduced => (R)-Glycerate + Nicotinamide adenine dinucleotide  (cytosol)
   Genes: k79_42_10 or k79_47_33

73. Acetyl-CoA:hexanoate-CoA transferase, EC 2.8.3.8
   Acetyl-CoA + Hexanoate (n-C6:0) => Acetate + Hexanoyl-CoA (n-C6:0CoA)  (cytosol)

74. Myo-Inositol:oxygen oxidoreductase, EC 1.13.99.1
   Myo-Inositol + O2 <=> D-Glucuronate + H2O + H+  (cytosol)

75. Glucuronate isomerase (D-glucuronate), EC 5.3.1.12
   D-Glucuronate <=> D-Fructuronate  (cytosol)
   Genes: k79_11_8

76. B-galactosidase, EC 3.2.1.108, 3.2.1.23
   H2O + Lactose => D-Galactose + D-Glucose  (cytosol)
   Genes: k79_55_1 or k79_62_81

77. B-galactosidase, EC 3.2.1.108, 3.2.1.23
   H2O + Lactose => D-Galactose + D-Glucose  (periplasm)
   Genes: k79_92_146

78. Lactaldehyde dehydrogenase, EC 1.2.1.22
   H2O + L-Lactaldehyde + Nicotinamide adenine dinucleotide => 2 H+ + L-Lactate + Nicotinamide adenine dinucleotide - reduced  (cytosol)
   Genes: k79_70_63

79. Lacaldehyde reductase (S-propane-1,2-diol forming), EC 1.1.1.77
   H+ + L-Lactaldehyde + Nicotinamide adenine dinucleotide - reduced <=> (S)-Propane-1,2-diol + Nicotinamide adenine dinucleotide  (cytosol)
   Genes: k79_62_55 or k79_70_63

80. 2-O-alpha-mannosyl-6-phosphate-D-glycerate hydrolase, EC 3.2.1.170
   H2O + 2(alpha-D-Mannosyl-6-phosphate)-D-glycerate => (R)-Glycerate + D-Mannose 6-phosphate  (cytosol)
   Genes: k79_104_8

81. Mannose 6-phosphate phosphatase
   H2O + D-Mannose 6-phosphate => D-Mannose + Phosphate  (cytosol)
   Genes: k79_19_66 or k79_62_78 or k79_83_37 or k79_92_111

82. Hexokinase (D-mannose:ATP), EC 2.7.1.1, 2.7.1.7
   ATP + D-Mannose => ADP + H+ + D-Mannose 6-phosphate  (cytosol)
   Genes: k79_66_24

83. Phosphomannomutase, EC 5.4.2.8
   D-Mannose 1-phosphate <=> D-Mannose 6-phosphate  (cytosol)
   Genes: k79_29_9 or k79_92_66

84. 3-Methylbutanoyl-CoA:(acceptor) 2,3-oxidoreductase, EC 1.3.8.4, 1.3.8.7, 1.3.99.10
   Flavin adenine dinucleotide oxidized + Isovaleryl-CoA <=> 3-Methylbut-2-enoyl-CoA + Flavin adenine dinucleotide reduced  (cytosol)

85. 2-methylcitrate dehydratase, EC 4.2.1.79
   2-Methylcitrate => Cis-2-Methylaconitate + H2O  (cytosol)

86. 2-methylisocitrate dehydratase, EC 4.2.1.99
   Cis-2-Methylaconitate + H2O <=> Methylisocitrate  (cytosol)
   Genes: k79_64_69

87. Maltodextrin glucosidase (maltoheptaose), EC 3.2.1.20
   H2O + Maltoheptaose => D-Glucose + Maltohexaose  (cytosol)
   Genes: k79_16_27 or k79_24_10

88. Maltodextrin glucosidase (maltohexaose), EC 3.2.1.20
   H2O + Maltohexaose => D-Glucose + Maltopentaose  (cytosol)
   Genes: k79_16_27 or k79_24_10

89. Maltodextrin glucosidase (maltopentaose), EC 3.2.1.20, 3.2.1.74
   H2O + Maltopentaose => D-Glucose + Maltotetraose  (cytosol)
   Genes: k79_16_27 or k79_24_10

90. Maltodextrin glucosidase (maltotetraose)
   H2O + Maltotetraose => D-Glucose + Maltotriose  (cytosol)
   Genes: k79_16_27 or k79_24_10 or k79_92_102

91. Maltodextrin glucosidase (maltotriose), EC 3.2.1.20
   H2O + Maltotriose => D-Glucose + Maltose  (cytosol)
   Genes: k79_16_27 or k79_24_10 or k79_92_102

92. Maltose trehalose isomerase, EC 5.4.99.16
   Trehalose <=> Maltose  (cytosol)
   Genes: k79_19_108 or k79_43_3 or k79_62_58

93. Maltodextrin phosphorylase (maltopentaose), EC 2.4.1.1
   Maltopentaose + Phosphate <=> D-Glucose 1-phosphate + Maltotetraose  (cytosol)
   Genes: k79_54_17

94. Maltodextrin phosphorylase (maltohexaose), EC 2.4.1.1
   Maltohexaose + Phosphate <=> D-Glucose 1-phosphate + Maltopentaose  (cytosol)
   Genes: k79_54_17

95. Maltodextrin phosphorylase (maltoheptaose), EC 2.4.1.1
   Maltoheptaose + Phosphate <=> D-Glucose 1-phosphate + Maltohexaose  (cytosol)
   Genes: k79_54_17

96. 2-Oxobutanoate formate lyase, EC 2.3.1.54
   2-Oxobutanoate + Coenzyme A => Formate + Propanoyl-CoA  (cytosol)
   Genes: k79_83_40 or k79_83_41 or k79_92_187 or (k79_83_40 and k79_83_41)

97. Phosphate acetyltransferase, EC 2.3.1.222, 2.3.1.8
   Phosphate + Propanoyl-CoA => Coenzyme A + Propanoyl phosphate  (cytosol)
   Genes: k79_44_46 or k79_83_28

98. Phosphoglycolate phosphatase, EC 3.1.3.18
   2-Phosphoglycolate + H2O => Glycolate + Phosphate  (cytosol)
   Genes: k79_100_19 or k79_91_18 or k79_92_111

99. Propane-1,2-diol:NADP+ 1-oxidoreductase, EC 1.1.1
   H+ + D-Lactaldehyde + Nicotinamide adenine dinucleotide phosphate - reduced => (R)-Propane-1,2-diol + Nicotinamide adenine dinucleotide phosphate  (cytosol)
   Genes: k79_42_20 or k79_47_102

100. Ribose 5-phosphate phosphatase
   H2O + Alpha-D-Ribose 5-phosphate => Phosphate + D-Ribose  (periplasm)
   Genes: k79_70_72

101. Sucrose hydrolyzing enzyme, EC 2.4.1.10, 2.4.1.4, 2.4.1.9, 3.2.1.10, 3.2.1.20, 3.2.1.26, 3.2.1.48
   H2O + Sucrose => D-Fructose + D-Glucose  (cytosol)
   Genes: k79_16_27 or k79_19_108 or k79_39_4 or k79_91_17 or k79_92_110

102. D Tagatose 1 phosphate kinase
   ATP + D-Tagatose-1-phosphate => ADP + 3 H+ + D-Tagatose 1,6-biphosphate  (cytosol)
   Genes: k79_62_31 or k79_68_127

103. Trehalose-6-phosphate hydrolase, EC 3.2.1.122, 3.2.1.93
   H2O + Alpha,alpha'-Trehalose 6-phosphate => D-Glucose 6-phosphate + D-Glucose  (cytosol)
   Genes: k79_16_27 or k79_62_58

104. Trehalose-phosphatase, EC 3.1.3.12
   H2O + Alpha,alpha'-Trehalose 6-phosphate => Phosphate + Trehalose  (cytosol)
   Genes: k79_66_87

105. UDPglucose 4-epimerase, EC 5.1.3.2
   UDPglucose <=> UDPgalactose  (cytosol)
   Genes: k79_11_18 or k79_21_108 or k79_54_48

106. UDPglucose pyrophosphohydrolase, EC 3.6.1.45, 3.6.1.8, 3.6.1.9
   H2O + UDPglucose => D-Glucose 1-phosphate + 2 H+ + UMP  (periplasm)
   Genes: k79_19_137

107. Uridine hydrolase, EC 3.2.2.3
   H2O + Uridine => D-Ribose + Uracil  (cytosol)
   Genes: k79_92_128

108. Gamma-glutamyl-gamma aminobutyric acid dehydrogenase, EC 1.2.1.-
   Gamma-glutamyl-gamma-butyraldehyde + H2O + Nicotinamide adenine dinucleotide phosphate <=> Gamma-glutamyl-gamma aminobutyric acid + 2 H+ + Nicotinamide adenine dinucleotide phosphate - reduced  (cytosol)

109. Gamma-glutamyl-gamma-aminobutyric acid hydrolase, EC 3.5.1.94
   Gamma-glutamyl-gamma aminobutyric acid + H2O => 4-Aminobutanoate + L-Glutamate  (cytosol)

110. Gamma glutamyl putrescine synthase, EC 6.3.1.11
   ATP + L-Glutamate + Putrescine => ADP + Gamma-glutamyl-putrescine + H+ + Phosphate  (cytosol)
   Genes: k79_44_40

111. Gamma glutamyl putrescine oxidase
   Gamma-glutamyl-putrescine + H2O + O2 => Gamma-glutamyl-gamma-butyraldehyde + Hydrogen peroxide + Ammonium  (cytosol)
   Genes: k79_11_45

112. Glycine transaminase, EC 2.6.1.4, 2.6.1.44
   L-Glutamate + Glyoxylate => 2-Oxoglutarate + Glycine  (cytosol)
   Genes: k79_83_2

Genes: k79_21_80, k79_66_27, k79_11_16, k79_24_10, k79_92_102, k79_47_105, k79_62_50, k79_91_28, k79_103_22, k79_92_197, k79_62_55, k79_44_14, k79_68_32, k79_70_63, k79_79_3, k79_70_72, k79_6_31, k79_106_5, k79_70_6, k79_11_10, k79_66_17, k79_104_13, k79_66_24, k79_19_38, k79_41_6, k79_44_61, k79_80_7, k79_89_67, k79_92_128, k79_11_15, k79_66_73, k79_66_74, k79_42_20, k79_47_102, k79_39_5, k79_68_127, k79_80_15, k79_63_62, k79_19_66, k79_83_37, k79_62_78, k79_39_4, k79_68_126, k79_91_17, k79_106_29, k79_19_29, k79_62_31, k79_63_27, k79_24_13, k79_66_23, k79_92_198, k79_54_50, k79_47_15, k79_92_111, k79_11_45, k79_44_40, k79_1_40, k79_54_45, k79_83_2, k79_69_98, k79_11_8, k79_104_12, k79_42_10, k79_47_33, k79_55_1, k79_62_81, k79_92_146, k79_72_2, k79_104_8, k79_64_69, k79_16_27, k79_54_17, k79_19_108, k79_43_3, k79_62_58, k79_83_40, k79_83_41, k79_92_187, k79_66_84, k79_100_19, k79_91_18, k79_100_26, k79_29_9, k79_92_66, k79_66_87, k79_19_104, k79_44_46, k79_83_28, k79_92_110, k79_11_9, k79_69_13, k79_66_69, k79_11_18, k79_21_108, k79_54_48, k79_19_137

Subsystem: Alternate Carbon Metabolism